One subsystem of Path2Models BMID000000142523, a genome-scale metabolic model of Helicobacter pylori (strain F32): 13 reactions and 11 genes.
The model assigns no subsystems; reactions are grouped by the KEGG pathway of their KEGG reaction, so a group may be only a fragment of its pathway. Arrows are two-way because the pipeline did not curate directions.

1. ATP:L-aspartate 4-phosphotransferase, EC 2.7.2.4
   ATP + L-aspartate(1-) <=> 4-phosphonato-L-aspartic acid(2-) + ADP  (intracellular)
   Genes: HPF32_1158

2. L-Aspartate-4-semialdehyde:NADP+ oxidoreductase (phosphorylating), EC 1.2.1.11
   H(+) + 4-phosphonato-L-aspartic acid(2-) + NADPH <=> L-aspartate 4-semialdehyde + NADP(+) + phosphate  (intracellular)
   Genes: HPF32_1122

3. L-Homoserine:NAD+ oxidoreductase, EC 1.1.1.3
   H(+) + NADH(2-) + L-aspartate 4-semialdehyde <=> L-homoserine zwitterion + NAD(+)  (intracellular)
   Genes: HPF32_0790

4. L-homoserine:NADP+ oxidoreductase, EC 1.1.1.3
   H(+) + L-aspartate 4-semialdehyde + NADPH <=> L-homoserine zwitterion + NADP(+)  (intracellular)
   Genes: HPF32_0790

5. 2,3,4,5-Tetrahydrodipicolinate:NADP+ oxidoreductase, EC 1.3.1.26
   H(+) + NADPH + (S)-2,3-dihydrodipicolinate <=> (S)-2,3,4,5-tetrahydrodipicolinate(2-) + NADP(+)  (intracellular)
   Genes: HPF32_0490

6. 2,3,4,5-Tetrahydrodipicolinate:NAD+ oxidoreductase, EC 1.3.1.26
   H(+) + NADH(2-) + (S)-2,3-dihydrodipicolinate <=> (S)-2,3,4,5-tetrahydrodipicolinate(2-) + NAD(+)  (intracellular)
   Genes: HPF32_0490

7. Succinyl-CoA:2,3,4,5-tetrahydropyridine-2,6-dicarboxylate N-succinyltransferase, EC 2.3.1.117
   H2O + (S)-2,3,4,5-tetrahydrodipicolinate(2-) + succinyl-CoA(5-) <=> CoA + L-2-succinylamino-6-oxoheptanedioate(3-)  (intracellular)
   Genes: HPF32_0604

8. L-aspartate-4-semialdehyde hydro-lyase [adding pyruvate and cyclizing; (2S,4S)-4-hydroxy-2,3,4,5-tetrahydrodipicolinate-forming], EC 4.3.3.-, 4.3.3.7
   pyruvate + L-aspartate 4-semialdehyde <=> H(+) + H2O + (4S)-4-hydroxy-2,3,4,5-tetrahydro-(2S)-dipicolinate  (intracellular)
   Genes: HPF32_0875

9. UDP-N-acetylmuramoyl-L-alanyl-D-glutamyl-meso-2,6-diaminoheptanedioate:D-alanyl-D-alanine ligase(ADP-forming), EC 6.3.2.10, 6.3.2.15
   H(+) + UDP-N-acetylmuramoyl-L-alanyl-D-glutamyl-6-carboxy-L-lysyl-D-alanyl-D-alanine + ADP + phosphate <=> UDP-N-acetylmuramoyl-L-alanyl-D-gamma-glutamyl-meso-2,6-diaminoheptanedioate(4-) + ATP + D-alanyl-D-alanine  (intracellular)
   Genes: HPF32_0706

10. UDP-N-acetylmuramoyl-L-alanyl-D-glutamate:(L)-meso-2,6-diaminoheptanedioate gamma-ligase (ADP-forming), EC 6.3.2.13
   H(+) + UDP-N-acetylmuramoyl-L-alanyl-D-gamma-glutamyl-meso-2,6-diaminoheptanedioate(4-) + ADP + phosphate <=> ATP + meso-2,6-diaminopimelic acid dizwitterion + UDP-N-acetylmuramoyl-L-alanyl-D-glutamate(4-)  (intracellular)
   Genes: HPF32_1381

11. LL-2,6-Diaminoheptanedioate 2-epimerase, EC 5.1.1.7
   (2S,6S)-2,6-diaminopimelic acid dizwitterion <=> meso-2,6-diaminopimelic acid dizwitterion  (intracellular)
   Genes: HPF32_0541

12. meso-2,6-diaminoheptanedioate carboxy-lyase (L-lysine-forming), EC 4.1.1.20
   H(+) + meso-2,6-diaminopimelic acid dizwitterion <=> CO(2) + L-lysinium(1+)  (intracellular)
   Genes: HPF32_0300

13. N-Succinyl-LL-2,6-diaminoheptanedioate amidohydrolase, EC 3.5.1.18
   succinate(2-) + (2S,6S)-2,6-diaminopimelic acid dizwitterion <=> N-(3-carboxylatopropionyl)-LL-2,6-diaminopimelate(2-) + H2O  (intracellular)
   Genes: HPF32_0221

Genes: HPF32_1158, HPF32_1122, HPF32_0790, HPF32_0706, HPF32_0875, HPF32_0490, HPF32_0604, HPF32_0221, HPF32_0541, HPF32_0300, HPF32_1381

Subsystem: Lysine biosynthesis